Pathway: Two-component system - Rickettsia rickettsii Colombia
KEGG pathway rrc02020
Organism: Rickettsia rickettsii Colombia (Prokaryotes > Bacteria > Alphaproteobacteria > Rickettsia)
Projected from a reference pathway through KEGG orthologs, so not all of it need apply to this organism.
Class: Environmental Information Processing > Signal transduction

Two-component signal transduction systems enable bacteria to sense, respond, and adapt to changes in their environment or in their intracellular state. Each two-component system consists of a sensor protein-histidine kinase (HK) and a response regulator (RR). In the prototypical two-component pathway, the sensor HK phosphorylates its own conserved His residue in response to a signal(s) in the environment. Subsequently, the phosphoryl group of HK is transferred onto a specific Asp residue on the RR. The activated RR can then effect changes in cellular physiology, often by regulating gene expression. Two-component pathways thus often enable cells to sense and respond to stimuli by inducing changes in transcription.

Interactions and regulation (reference wiring, genes placed by orthology):
Potassium cation is linked to RPL_03320 [envZ] (relation type not given).
RPL_03320 [envZ] activates RPL_03325 [ompR] by phosphorylation.
Nitrogen is linked to RPL_05255 [ntrY] (relation type not given).
RPL_05255 [ntrY] activates RPL_04770 [ntrX] by phosphorylation.
RPL_01755 [pleC] activates pleD by phosphorylation.
pleD is linked to 3',5'-Cyclic diGMP (relation type not given).

Genes:
RPL_03320: osmolarity sensor protein EnvZ [K07638; EC 2.7.13.3]
RPL_03325: transcriptional regulatory protein [K07659]
RPL_00945: endopeptidase [K04771; EC 3.4.21.107]
RPL_01925: heme O monooxygenase [K02259; EC 1.17.99.9]
dnaA (RPL_05105): chromosomal replication initiation protein [K02313]
RPL_03655: protein U [K27078]
RPL_03785: glutamine synthetase [K01915; EC 6.3.1.2]
RPL_05255: nitrogen regulation protein [K13598; EC 2.7.13.3]
RPL_04770: nitrogen assimilation regulatory protein [K13599]
RPL_01755: sensory transduction protein kinase [K07716; EC 2.7.13.3]
pleD (RPL_01815): response regulator PleD [K02488; EC 2.7.7.65]
RPL_00595: cell cycle transcriptional regulator [K13584]
RPL_02015: Ubiquinol-cytochrome c reductase iron-sulfur subunit [K00411; EC 7.1.1.8]
RPL_02020: cytochrome b [K00412]
RPL_02030: cytochrome c1, heme protein precursor [K00413]
RPL_01900: cytochrome c [K08738]
RPL_01625: cyanide-insensitive cytochrome bd-type quinol oxidase subunit I [K00425; EC 7.1.1.7]
RPL_01630: cytochrome d ubiquinol oxidase subunit II [K00426; EC 7.1.1.7]
RPL_01725: outer membrane protein tolC precursor [K12340]
RPL_02580: UDP-N-acetylglucosamine 2-epimerase [K24258; EC 5.1.3.28]
